450.90 (emmamglass/PATHGENN): Fatty Acid Degradation
Organism: Legionella longbeachae
11 reactions and 22 genes.
The model file names no subsystems; reactions are grouped by the subsystem or pathway that their identifiers have in BiGG, VMH, KEGG or MetaCyc, so a group may be only a fragment of its pathway.
Identifiers like llo:LLO_1817 are KEGG genes, often of other species, which seem to stand in for this genome's matching genes.

1. Acetyl-Coa C-Acyltransferase, Putative / 3-Ketoacyl-Coa Thiolase, Putative, EC 2.3.1.9
   2 Acetyl-CoA ⇌ CoA + Acetoacetyl-CoA  (cytosol)
   Genes: llo:LLO_1817 or llo:LLO_1078

2. Long-Chain-3-Hydroxyacyl-Coa Dehydrogenase, EC 1.1.1.211, 1.1.1.35
   NAD + (S)-3-Hydroxybutyryl-CoA ⇌ NADH + H+ + Acetoacetyl-CoA  (cytosol)
   Genes: llo:LLO_1816 or llo:LLO_2331

3. primary_alcohol:NAD+ oxidoreductase, EC 1.1.1.1, 1.1.1.71
   1-Alcohol + NAD ⇌ RCHO + NADH + H+  (cytosol)
   Genes: llo:LLO_2480 or esi:Exig_1536 or hya:HY04AAS1_1631 or efq:DR75_2149 or llo:LLO_1570 or rle:RL3344

4. Aldehyde:NAD+ oxidoreductase, EC 1.2.1.3, 1.2.1.5
   H2O + NAD + RCHO ⇌ Fatty acid + NADH + 2 H+  (cytosol)
   Genes: llo:LLO_2332 or llo:LLO_2488

5. Butanoyl-CoA:oxygen 2-oxidoreductase, EC 1.3.3.6, 1.3.8.1, 1.3.99.-
   FAD + Butyryl-CoA ⇌ Crotonyl-CoA + FADH2  (cytosol)
   Genes: btrm:SAMEA390648701313 or fnu:FN1424 or lpp:lpp0931 or llo:LLO_0463 or rmr:Rmar_2208 or llo:LLO_2258

6. Probable Enoyl-Coa Hydratase/Isomerase, EC 4.2.1.-, 4.2.1.17, 4.2.1.55
   Crotonyl-CoA + H2O ⇌ (S)-3-Hydroxybutyryl-CoA  (cytosol)
   Genes: llo:LLO_0892 or lsh:CAB17_08795 or dex:HWD60_13890 or llo:LLO_1816

7. (S)-3-Hydroxybutanoyl-CoA 3-epimerase, EC 5.1.2.3
   (S)-3-Hydroxybutyryl-CoA ⇌ (R)-3-Hydroxybutanoyl-CoA  (cytosol)
   Genes: llo:LLO_1816

8. Glutaryl-CoA:(acceptor) 2,3-oxidoreductase (decarboxylating), EC 1.3.99.7
   FAD + H+ + Glutaryl-CoA ⇌ CO2 + Crotonyl-CoA + FADH2  (cytosol)
   Genes: llo:LLO_0637

9. Lauroyl-CoA:(acceptor) 2,3-oxidoreductase, EC 1.3.3.6, 1.3.99.-, 1.3.99.13
   (2E)-Dodecenoyl-CoA + FADH2 → Lauroyl-CoA + FAD  (cytosol)
   Genes: btrm:SAMEA390648701313 or llo:LLO_0463 or rmr:Rmar_2208 or llo:LLO_2258

10. Octanoyl-CoA:oxygen 2-oxidoreductase, EC 1.3.3.6, 1.3.99.-, 1.3.99.13
   (2E)-Octenoyl-CoA + FADH2 → Octanoyl-CoA + FAD  (cytosol)
   Genes: btrm:SAMEA390648701313 or llo:LLO_0463 or rmr:Rmar_2208 or llo:LLO_2258

11. Decanoyl-CoA:(acceptor) 2,3-oxidoreductase, EC 1.3.3.6, 1.3.99.-, 1.3.99.13
   (2E)-Decenoyl-CoA + FADH2 → Decanoyl-CoA + FAD  (cytosol)
   Genes: btrm:SAMEA390648701313 or llo:LLO_0463 or rmr:Rmar_2208 or llo:LLO_2258

Genes: llo:LLO_1817, llo:LLO_1078, llo:LLO_0892, lsh:CAB17_08795, dex:HWD60_13890, llo:LLO_1816, llo:LLO_2480, esi:Exig_1536, hya:HY04AAS1_1631, efq:DR75_2149, llo:LLO_1570, rle:RL3344, btrm:SAMEA390648701313, fnu:FN1424, lpp:lpp0931, llo:LLO_0463, rmr:Rmar_2208, llo:LLO_2258, llo:LLO_2332, llo:LLO_2488, llo:LLO_0637, llo:LLO_2331